SRR9205777.asm1 (Gibbons-Lab/2021_microbiome_course_data): Transport
Organism: an organism or community that the file does not name
132 reactions and 83 genes.
The model file names no subsystems; reactions are grouped by the subsystem or pathway that their identifiers have in BiGG, VMH, KEGG or MetaCyc, so a group may be only a fragment of its pathway.

- 2-Phosphoglycolate [extracellular space] + H+ [extracellular space] ⇌ 2-Phosphoglycolate [cytosol] + H+ [cytosol]. 2 Phosphoglycolate transport inout via proton symport, no gene assigned. MetaNetX MNXR94822.
- 3 AMP [extracellular space] + H+ [extracellular space] → 3 AMP [cytosol] + H+ [cytosol]. 3  AMP transport inout via proton symport, no gene assigned. MetaNetX MNXR94856.
- 3 CMP [extracellular space] + H+ [extracellular space] → 3 CMP [cytosol] + H+ [cytosol]. 3  CMP transport in via proton symport, no gene assigned. MetaNetX MNXR94860.
- 3 methylbutanoic acid [cytosol] + H+ [cytosol] ⇌ 3 methylbutanoic acid [extracellular space] + H+ [extracellular space]. 3 methylbutanoic acid transport H symport, no gene assigned.
- 3 UMP [extracellular space] + H+ [extracellular space] → 3 UMP [cytosol] + H+ [cytosol]. 3  UMP transport in via proton symport, no gene assigned. MetaNetX MNXR94982.
- 4-Hydroxy-benzyl alcohol [extracellular space] ⇌ 4-Hydroxy-benzyl alcohol [cytosol]. MNXR68734, no gene assigned.
- Trans 4 Hydroxy L proline [extracellular space] ⇌ Trans 4 Hydroxy L proline [cytosol]. Trans-4-Hydroxy-L-proline transport (transport mechanism unknown - evidence from biolog data), no gene assigned.
- 5-Dehydro-D-gluconate [extracellular space] ⇌ 5-Dehydro-D-gluconate [cytosol]. 5-Dehydro-D-gluconate transport (transport mechanism unknown - evidence from biolog data), no gene assigned.
- N-Acetyl-D-glucosamine 1-phosphate [extracellular space] ⇌ N-Acetyl-D-glucosamine 1-phosphate [cytosol]. N-Acetyl-D-glucosamine 1-phosphate transport (transport mechanism unknown - evidence from biolog data), no gene assigned.
- L-Alanine [extracellular space] + ATP [cytosol] + H2O [cytosol] → ADP [cytosol] + L-Alanine [cytosol] + H+ [cytosol] + Phosphate [cytosol]. L-alanine transport via ABC system, encoded by k141_16_133 or k141_35_45 or k141_7_6 or k141_7_8. MetaNetX MNXR95703.
- L-Arabinose [extracellular space] + H+ [extracellular space] → L-Arabinose [cytosol] + H+ [cytosol]. L-arabinose transport via proton symport, encoded by k141_32_119. MetaNetX MNXR95936.
- L-Asparagine [extracellular space] + H+ [extracellular space] → L-Asparagine [cytosol] + H+ [cytosol]. L asparagine reversible transport via proton symport, encoded by k141_81_128. MetaNetX MNXR96066.
- L-Aspartate [extracellular space] + ATP [cytosol] + H2O [cytosol] → ADP [cytosol] + L-Aspartate [cytosol] + H+ [cytosol] + Phosphate [cytosol]. L-aspartate transport via ABC system (EC 3.6.3.21), encoded by k141_16_133 or k141_35_45 or k141_66_70 or k141_7_8. Rhea 29039, 29040; MetaNetX MNXR96103.
- L-Aspartate [extracellular space] + H+ [extracellular space] → L-Aspartate [cytosol] + H+ [cytosol]. L aspartate reversible transport via proton symport, encoded by k141_81_128. MetaNetX MNXR96106.
- ATP [cytosol] + Biotin [extracellular space] + H2O [cytosol] → ADP [cytosol] + Biotin [cytosol] + H+ [cytosol] + Phosphate [cytosol]. Biotin ABC transporter, encoded by k141_66_8.
- ATP [cytosol] + Calcium [cytosol] + H2O [cytosol] → ADP [cytosol] + Calcium [extracellular space] + H+ [cytosol] + Phosphate [cytosol]. Calcium efflux  via ABC system (EC 3.6.3.8), encoded by k141_66_43. Rhea 18105, 18106; MetaNetX MNXR96435.
- 2 Ferrocytochrome c C42H53FeN8O6S2 [cytosol] + Hydrogen peroxide [periplasm] → 2 Ferricytochrome c C42H52FeN8O6S2 [cytosol] + 2 H2O [periplasm]. Cytochrome c peroxidase, encoded by k141_26_46.
- ATP [cytosol] + Cadmium [cytosol] + H2O [cytosol] → ADP [cytosol] + Cadmium [extracellular space] + H+ [cytosol] + Phosphate [cytosol]. Cadmium transport out via ABC system (EC 3.6.3.3, 3.6.3.46), encoded by k141_48_53 or k141_66_57. Rhea 12132, 12133; MetaNetX MNXR96495.
- ATP [cytosol] + Choline [extracellular space] + H2O [cytosol] → ADP [cytosol] + Choline [cytosol] + H+ [cytosol] + Phosphate [cytosol]. Choline transport via ABC system, encoded by k141_55_24 or (k141_25_21 and k141_55_24). Rhea 38715, 38716; MetaNetX MNXR96691.
- ATP [cytosol] + Choline sulfate [extracellular space] + H2O [cytosol] → ADP [cytosol] + Choline sulfate [cytosol] + H+ [cytosol] + Phosphate [cytosol]. Choline sulfate transport in via ABC system, encoded by k141_55_24. MetaNetX MNXR96706.
- ATP [cytosol] + L-Carnitine [extracellular space] + H2O [cytosol] → ADP [cytosol] + L-Carnitine [cytosol] + H+ [cytosol] + Phosphate [cytosol]. L-carnitine transport via ABC system, encoded by k141_55_24. Rhea 38719, 38720; MetaNetX MNXR96905.
- ATP [cytosol] + L-Cysteine [extracellular space] + H2O [cytosol] → ADP [cytosol] + L-Cysteine [cytosol] + H+ [cytosol] + Phosphate [cytosol]. L-cysteine transport via ABC system (EC 3.6.3.21), encoded by k141_16_133 or k141_35_45 or k141_7_8. Rhea 29783, 29784; MetaNetX MNXR97025.
- Chloride [extracellular space] ⇌ Chloride [cytosol]. Major Facilitator(MFS) TCDB:2.A.1.14.6, encoded by k141_86_63. Rhea 29823, 29824; MetaNetX MNXR96797.
- Dodecanoate (n-C12:0) [periplasm] + H+ [periplasm] → Dodecanoate (n-C12:0) [cytosol] + H+ [cytosol]. Dodecanoate transport via proton symport, no gene assigned. MetaNetX MNXR97210.
- 5'-deoxyribose [cytosol] → 5'-deoxyribose [extracellular space]. 5-Deoxy-D-ribose transport by diffusion, no gene assigned.
- 1-deoxy-D-xylulose [extracellular space] ⇌ 1-deoxy-D-xylulose [periplasm]. 1-deoxy-d-xyluose transport, no gene assigned. Rhea 28446, 28447; MetaNetX MNXR97833.
- ATP [cytosol] + Fe2+ [extracellular space] + H2O [cytosol] → ADP [cytosol] + Fe2+ [cytosol] + H+ [cytosol] + Phosphate [cytosol]. Iron (II) transport via ABC system, encoded by k141_26_35 or k141_26_71 or k141_34_97 or (k141_34_97 and k141_34_98). MetaNetX MNXR99504.
- ATP [cytosol] + Iron (Fe3+) [extracellular space] + H2O [cytosol] → ADP [cytosol] + Iron (Fe3+) [cytosol] + H+ [cytosol] + Phosphate [cytosol]. Iron (III) transport via ABC system (EC 3.6.3.30), encoded by k141_11_56 or k141_20_11 or k141_20_12 or k141_29_106 or k141_34_98 or (k141_20_11 and k141_20_12) or (k141_20_11 and k141_34_98) or (k141_20_12 and k141_34_97) or (k141_34_97 and k141_34_98). Rhea 12332, 12333; MetaNetX MNXR99525.
- ATP [cytosol] + 2 Citrate [extracellular space] + Iron (Fe3+) [extracellular space] + H2O [cytosol] → ADP [cytosol] + 2 Citrate [cytosol] + Iron (Fe3+) [cytosol] + H+ [cytosol] + Phosphate [cytosol]. Iron  III  dicitrate transport via ABC system, encoded by k141_29_76 or (k141_11_56 and k141_20_12) or (k141_11_56 and k141_34_98) or (k141_20_11 and k141_20_12) or (k141_20_11 and k141_34_98). MetaNetX MNXR99538.
- D-Fructose [periplasm] + H+ [periplasm] → D-Fructose [cytosol] + H+ [cytosol]. D-fructose transport in via proton symport (periplasm), encoded by k141_16_78. MetaNetX MNXR99664.
- D Galactarate [extracellular space] + H+ [extracellular space] → D Galactarate [cytosol] + H+ [cytosol]. Galactarate transport in via proton symport, no gene assigned. MetaNetX MNXR99962.
- Galactitol [extracellular space] + Phosphoenolpyruvate [cytosol] → Galactitol 1-phosphate [cytosol] + Pyruvate [cytosol]. Galactitol transport via PEP:Pyr PTS, encoded by k141_38_248. MetaNetX MNXR100018.
- D-Galacturonate [extracellular space] + H+ [extracellular space] → D-Galacturonate [cytosol] + H+ [cytosol]. D-galacturonate transport via proton symport, reversible, encoded by k141_38_250. MetaNetX MNXR100020.
- D-Galactose [extracellular space] + H+ [extracellular space] → D-Galactose [cytosol] + H+ [cytosol]. D galactose transport in via proton symport, encoded by k141_16_202 or k141_32_119. Rhea 29019, 29020; MetaNetX MNXR100026.
- D-Glucuronate [extracellular space] + H+ [extracellular space] → D-Glucuronate [cytosol] + H+ [cytosol]. D-glucuronate transport via proton symport, reversible, encoded by k141_38_250. Rhea 28955, 28956; MetaNetX MNXR100234.
- ATP [cytosol] + L-Glutamine [extracellular space] + H2O [cytosol] → ADP [cytosol] + L-Glutamine [cytosol] + H+ [cytosol] + Phosphate [cytosol]. L-glutamine transport via ABC system (EC 3.6.3.21), encoded by k141_16_133 or k141_25_124 or k141_25_21 or k141_31_63 or k141_35_45 or k141_7_8. Rhea 29895, 29896; MetaNetX MNXR100258.
- ATP [cytosol] + Beta-1,3/1,4-glucan (Barley, n=6, Glc beta1->3,4 Glc) [extracellular space] + H2O [cytosol] → ADP [cytosol] + Beta-1,3/1,4-glucan (Barley, n=6, Glc beta1->3,4 Glc) [cytosol] + H+ [cytosol] + Phosphate [cytosol]. Glucan transport via ATP transporter, no gene assigned. MetaNetX MNXR100279.
- ATP [cytosol] + Beta-1,3/1,4-glucan (Barley, n=4, Glc beta1->3,4 Glc) [extracellular space] + H2O [cytosol] → ADP [cytosol] + Beta-1,3/1,4-glucan (Barley, n=4, Glc beta1->3,4 Glc) [cytosol] + H+ [cytosol] + Phosphate [cytosol]. Glucan transport via ATP transporter, no gene assigned. MetaNetX MNXR100280.
- ATP [cytosol] + L-Glutamate [extracellular space] + H2O [cytosol] → ADP [cytosol] + L-Glutamate [cytosol] + H+ [cytosol] + Phosphate [cytosol]. L-glutamate transport via ABC system (EC 3.6.3.21), encoded by k141_16_133 or k141_35_45 or k141_66_70 or k141_71_60 or k141_7_8. Rhea 29035, 29036; MetaNetX MNXR100299.
- L-Glutamate [extracellular space] + Sodium [extracellular space] → L-Glutamate [cytosol] + Sodium [cytosol]. Na+/glutamate symport, encoded by k141_59_28. Rhea 29031, 29032; MetaNetX MNXR100285.
- ATP [cytosol] + Glycine betaine [extracellular space] + H2O [cytosol] → ADP [cytosol] + Glycine betaine [cytosol] + H+ [cytosol] + Phosphate [cytosol]. Glycine betaine transport via ABC system, encoded by k141_55_24 or (k141_25_21 and k141_55_24) or (k141_55_23 and k141_55_24) or (k141_55_22 and k141_55_23 and k141_55_24). Rhea 32783, 32784; MetaNetX MNXR100314.
- ATP [cytosol] + Glycine [periplasm] + H2O [cytosol] → ADP [cytosol] + Glycine [cytosol] + H+ [cytosol] + Phosphate [cytosol]. Glycine transport via ABC system, encoded by k141_38_97 or k141_66_70. MetaNetX MNXR100367.
- ATP [cytosol] + Reduced glutathione [extracellular space] + H2O [cytosol] → ADP [cytosol] + Reduced glutathione [cytosol] + H+ [cytosol] + Phosphate [cytosol]. Glutathione transport, encoded by k141_66_70 or k141_7_8.
- Hydrogen sulfide [cytosol] ⇌ Hydrogen sulfide [extracellular space]. H2s transport (diffusion), spontaneous (no gene). MetaNetX MNXR100494.
- ATP [cytosol] + H2O [cytosol] + Bicarbonate [extracellular space] → ADP [cytosol] + H+ [cytosol] + Bicarbonate [cytosol] + Phosphate [cytosol]. Bicarbonate transport via ABC, encoded by k141_25_137. MetaNetX MNXR96227.
- ATP [cytosol] + H2O [cytosol] + Protoheme [extracellular space] → ADP [cytosol] + H+ [cytosol] + Protoheme [cytosol] + Phosphate [cytosol]. Heme transport via ABC system (EC 3.6.3.41), encoded by k141_34_98. Rhea 19261, 19262; MetaNetX MNXR100597.
- ATP [cytosol] + H2O [cytosol] + L-Histidine [extracellular space] → ADP [cytosol] + H+ [cytosol] + L-Histidine [cytosol] + Phosphate [cytosol]. L-histidine transport via ABC system (EC 3.6.3.21), encoded by k141_16_133 or k141_35_45 or k141_7_8. Rhea 29891, 29892; MetaNetX MNXR100644.
- 4-Amino-5-hydroxymethyl-2-methylpyrimidine [extracellular space] + ATP [cytosol] + H2O [cytosol] → 4-Amino-5-hydroxymethyl-2-methylpyrimidine [cytosol] + ADP [cytosol] + H+ [cytosol] + Phosphate [cytosol]. Hydroxymethl pyrimidine phosphate ABC transport, encoded by k141_55_12.
- Sodium [extracellular space] + Succinate [extracellular space] → Sodium [cytosol] + Succinate [cytosol]. Na+/succinate symporter, encoded by k141_29_50.
- Indole 3 acetaldehyde [cytosol] ⇌ Indole 3 acetaldehyde [extracellular space]. Indoleacetaldehyde transport  extracellular, no gene assigned. MetaNetX MNXR100791.
- ATP [cytosol] + H2O [cytosol] + L-Isoleucine [extracellular space] → ADP [cytosol] + H+ [cytosol] + L-Isoleucine [cytosol] + Phosphate [cytosol]. L-isoleucine transport via ABC system, encoded by k141_16_133 or k141_35_45 or k141_7_6 or k141_7_8. Rhea 29819, 29820; MetaNetX MNXR100821.
- Myo-Inositol [extracellular space] ⇌ Myo-Inositol [cytosol]. Myo-Inositol transport (transport mechanism unknown - evidence from biolog data), no gene assigned.
- ATP [cytosol] + H2O [cytosol] + Myo-Inositol [extracellular space] → ADP [cytosol] + H+ [cytosol] + Myo-Inositol [cytosol] + Phosphate [cytosol]. Inositol transport in via ABC transport, encoded by k141_16_187. MetaNetX MNXR100846.
- H+ [extracellular space] + Myo-Inositol [extracellular space] → H+ [cytosol] + Myo-Inositol [cytosol]. Inositol transport in via proton symport, encoded by k141_32_119. MetaNetX MNXR100841.
- L-Cysteate [extracellular space] + ATP [cytosol] + H2O [cytosol] → L-Cysteate [cytosol] + ADP [cytosol] + H+ [cytosol] + Phosphate [cytosol]. Cysteate transport via ABC system, encoded by k141_70_5. MetaNetX MNXR101033.
- ATP [cytosol] + H2O [cytosol] + L-Leucine [extracellular space] → ADP [cytosol] + H+ [cytosol] + L-Leucine [cytosol] + Phosphate [cytosol]. L-leucine transport via ABC system, encoded by k141_16_133 or k141_35_45 or k141_7_6 or k141_7_8. Rhea 29807, 29808; MetaNetX MNXR101054.
- H+ [extracellular space] + Lipoate [extracellular space] → H+ [cytosol] + Lipoate [cytosol]. Lipoate transport via proton symport, encoded by k141_27_68.
- ATP [cytosol] + H2O [cytosol] + Laminaribiose [extracellular space] → ADP [cytosol] + H+ [cytosol] + Laminaribiose [cytosol] + Phosphate [cytosol]. Laminoribiose transport via ABC-transporter, no gene assigned. MetaNetX MNXR101099.
- D-Malate [extracellular space] ⇌ D-Malate [cytosol]. D-Malate transport (transport mechanism unknown - evidence from biolog data), no gene assigned.
- H+ [extracellular space] + L-Malate [extracellular space] → H+ [cytosol] + L-Malate [cytosol]. L malate reversible transport via proton symport, encoded by k141_81_128. MetaNetX MNXR101372.
- L-Malate [extracellular space] + Sodium [extracellular space] → L-Malate [cytosol] + Sodium [cytosol]. Namalate symporter, encoded by k141_29_50. MetaNetX MNXR101368.
- ATP [cytosol] + H2O [cytosol] + Mannotetraose [extracellular space] → ADP [cytosol] + H+ [cytosol] + Mannotetraose [cytosol] + Phosphate [cytosol]. Mannotetraose transport via ABC transporter, no gene assigned. MetaNetX MNXR101399.
- ATP [cytosol] + H2O [cytosol] + L methionine R oxide [extracellular space] → ADP [cytosol] + H+ [cytosol] + L methionine R oxide [cytosol] + Phosphate [cytosol]. L methionine R oxide transport via ABC system, encoded by k141_55_24 or k141_66_70. MetaNetX MNXR101487.
- ATP [cytosol] + H2O [cytosol] + L Methionine S oxide [extracellular space] → ADP [cytosol] + H+ [cytosol] + L Methionine S oxide [cytosol] + Phosphate [cytosol]. L methionine S oxide transport via ABC system, encoded by k141_55_24 or k141_66_70. MetaNetX MNXR101482.
- ATP [cytosol] + H2O [cytosol] + L-Methionine [extracellular space] → ADP [cytosol] + H+ [cytosol] + L-Methionine [cytosol] + Phosphate [cytosol]. L-methionine transport via ABC system, encoded by k141_16_133 or k141_25_177 or k141_25_21 or k141_35_45 or k141_55_24 or k141_66_70 or k141_7_8. Rhea 29779, 29780; MetaNetX MNXR101489.
- Fumarate [extracellular space] + Sodium [extracellular space] → Fumarate [cytosol] + Sodium [cytosol]. Na+/fumarate symporter, encoded by k141_29_50.
- ATP [cytosol] + H2O [cytosol] + Methanesulfonate [extracellular space] → ADP [cytosol] + H+ [cytosol] + Methanesulfonate [cytosol] + Phosphate [cytosol]. Methanesulfonate transport via ABC system, encoded by k141_70_5. MetaNetX MNXR101741.
- 4 H+ [cytosol] + Sodium [cytosol] + NADH [cytosol] + Ubiquinone-8 [cytosol] → 3 H+ [periplasm] + Sodium [periplasm] + NAD+ [cytosol] + Ubiquinol-8 [cytosol]. NADH: quinone oxidoreductas, NQR-type, encoded by k141_48_32 and k141_48_34 and k141_48_35 and k141_48_36. MetaNetX MNXR101878.
- Potassium [periplasm] + Sodium [periplasm] → Potassium [cytosol] + Sodium [cytosol]. Potassium/sodium symport system (periplasm), encoded by k141_8_11.
- Potassium [extracellular space] ⇌ Potassium [cytosol]. Potassium transport via uniport (facilitated diffusion), encoded by k141_32_40. Rhea 29463, 29464; MetaNetX MNXR100950.
- Potassium [cytosol] + Sodium [extracellular space] → Potassium [extracellular space] + Sodium [cytosol]. NAKtr, encoded by k141_14_53. MetaNetX MNXR101907.
- ATP [cytosol] + H2O [cytosol] + Potassium [extracellular space] → ADP [cytosol] + H+ [cytosol] + Potassium [cytosol] + Phosphate [cytosol]. Potassium ABC transporter (EC 3.6.3.10, 3.6.3.12), encoded by k141_59_84 or k141_75_3 or k141_75_4 or (k141_75_3 and k141_75_4) or (k141_75_3 and k141_75_4 and k141_75_5). Rhea 16777, 16778; MetaNetX MNXR100657.
- 2 H+ [extracellular space] + Sodium [cytosol] → 2 H+ [cytosol] + Sodium [extracellular space]. Sodium proton antiporter (H:NA is 2), encoded by k141_38_267 or k141_75_47 or (k141_65_98 and k141_75_47). Rhea 29251, 29252; MetaNetX MNXR101915.
- Oxalate [extracellular space] ⇌ Oxalate [cytosol]. OXAt_1, no gene assigned.
- Pimelate [extracellular space] → Pimelate [cytosol]. PIMEtr, no gene assigned. MetaNetX MNXR102846.
- ATP [cytosol] + H2O [cytosol] + Phosphate [extracellular space] → ADP [cytosol] + H+ [cytosol] + 2 Phosphate [cytosol]. Phosphate transport via ABC system (EC 3.6.3.27), encoded by k141_42_4 or k141_42_5 or k141_42_6 or k141_42_7 or k141_8_29 or (k141_42_4 and k141_42_5) or (k141_42_4 and k141_42_6) or (k141_42_4 and k141_42_5 and k141_42_6) or (k141_42_4 and k141_42_5 and k141_42_7) or (k141_42_4 and k141_42_6 and k141_42_7) or (k141_42_4 and k141_42_5 and k141_42_6 and k141_42_7). Rhea 24440, 24441; MetaNetX MNXR102870.
- 3 Sodium [extracellular space] + Phosphate [extracellular space] → 3 Sodium [cytosol] + Phosphate [cytosol]. Phosphate transport in/out via three Na+ symporter, encoded by k141_66_47. MetaNetX MNXR102874.
- H2O [cytosol] + Sodium [cytosol] + Diphosphate [cytosol] → H+ [cytosol] + Sodium [extracellular space] + 2 Phosphate [cytosol]. Inorganic diphosphatase (sodium translocation), encoded by k141_57_3. MetaNetX MNXR103072.
- Propanoyl phosphate [extracellular space] ⇌ Propanoyl phosphate [cytosol]. Propanoyl phosphate transport (transport mechanism unknown - evidence from biolog data), no gene assigned.
- ATP [cytosol] + H2O [cytosol] + Diphosphate [extracellular space] → ADP [cytosol] + H+ [cytosol] + Phosphate [cytosol] + Diphosphate [cytosol]. Diphosphate transport in via ABC system, encoded by k141_42_4 and k141_42_6 and k141_42_7. MetaNetX MNXR103111.
- H+ [extracellular space] + Diphosphate [extracellular space] → H+ [cytosol] + Diphosphate [cytosol]. Diphosphate transporter,, encoded by k141_8_29.
- ATP [cytosol] + H2O [cytosol] + L-Proline [extracellular space] → ADP [cytosol] + H+ [cytosol] + Phosphate [cytosol] + L-Proline [cytosol]. L-proline transport via ABC system, encoded by k141_16_133 or k141_35_45 or k141_7_8 or (k141_55_23 and k141_55_24) or (k141_55_22 and k141_55_23 and k141_55_24). Rhea 29815, 29816; MetaNetX MNXR103210.
- ATP [cytosol] + H2O [cytosol] + Putrescine [extracellular space] → ADP [cytosol] + H+ [cytosol] + Phosphate [cytosol] + Putrescine [cytosol]. Putrescine transport via ABC system (EC 3.6.3.31), encoded by k141_29_106 or k141_34_97 or (k141_29_104 and k141_29_106) or (k141_29_105 and k141_29_106) or (k141_29_103 and k141_29_104 and k141_29_106) or (k141_29_104 and k141_29_105 and k141_29_106) or (k141_29_103 and k141_29_104 and k141_29_105 and k141_29_106). Rhea 29995, 29996; MetaNetX MNXR103338.
- Agmatine [periplasm] + Putrescine [cytosol] ⇌ Agmatine [cytosol] + Putrescine [periplasm]. Agmatine/putrescine antiporter (periplasm), no gene assigned. MetaNetX MNXR95553.
- H+ [extracellular space] + Raffinose [extracellular space] → H+ [cytosol] + Raffinose [cytosol]. Raffinose transport in via proton symport, no gene assigned. MetaNetX MNXR103416.
- H+ [extracellular space] + Riboflavin C17H20N4O6 [extracellular space] → H+ [cytosol] + Riboflavin C17H20N4O6 [cytosol]. Riboflavin transport in via proton symport, encoded by k141_66_8. MetaNetX MNXR104030.
- L-Rhamnose [extracellular space] ⇌ L-Rhamnose [cytosol]. L-Rhamnose transport (transport mechanism unknown - evidence from biolog data), no gene assigned.
- Salicylate [extracellular space] ⇌ Salicylate [cytosol]. SALCt, no gene assigned.
- ATP [cytosol] + H2O [cytosol] + L-Serine [periplasm] → ADP [cytosol] + H+ [cytosol] + Phosphate [cytosol] + L-Serine [cytosol]. L-serine transport via ABC system (periplasm), encoded by k141_38_97. MetaNetX MNXR104351.
- ATP [cytosol] + H2O [cytosol] + Iron bound extracellular staphyloferrin B [extracellular space] → ADP [cytosol] + Fe2+ [cytosol] + H+ [cytosol] + Phosphate [cytosol] + Staphyloferrin B [cytosol]. Siderophore Mediated Iron Acquisition: Staphyloferrin A transport via ABC, encoded by k141_34_97.
- Staphyloferrin B [cytosol] → Staphyloferrin B [extracellular space]. STFRNBt, no gene assigned.
- ATP [cytosol] + H2O [cytosol] + Iron bound extracellular staphyloferrin A [extracellular space] → ADP [cytosol] + Fe2+ [cytosol] + H+ [cytosol] + Phosphate [cytosol] + Staphyloferrin A [cytosol]. Siderophore Mediated Iron Acquisition: Staphyloferrin B transport via ABC, encoded by k141_34_97 and k141_34_98.
- ATP [cytosol] + H2O [cytosol] + Staphyloferrin A [cytosol] → ADP [cytosol] + H+ [cytosol] + Phosphate [cytosol] + Staphyloferrin A [extracellular space]. Siderophore Mediated Iron Acquisition: Staphyloferrin A export, encoded by k141_34_97.
- H+ [extracellular space] + Sulfate [extracellular space] → H+ [cytosol] + Sulfate [cytosol]. Sulfate transport in via proton symport, encoded by k141_78_32. Rhea 28574, 28575; MetaNetX MNXR104466.
- ATP [cytosol] + H2O [cytosol] + Spermidine [extracellular space] → ADP [cytosol] + H+ [cytosol] + Phosphate [cytosol] + Spermidine [cytosol]. Spermidine transport via ABC system (EC 3.6.3.31), encoded by k141_29_104 or k141_29_106 or (k141_29_104 and k141_29_106) or (k141_29_105 and k141_29_106) or (k141_29_103 and k141_29_104 and k141_29_106) or (k141_29_104 and k141_29_105 and k141_29_106). Rhea 29999, 30000; MetaNetX MNXR104494.
- ATP [cytosol] + H2O [cytosol] + Sulfate [extracellular space] → ADP [cytosol] + H+ [cytosol] + Phosphate [cytosol] + Sulfate [cytosol]. Sulfate transport via ABC system (EC 3.6.3.25), encoded by k141_20_11 or k141_70_5 or k141_78_32 or k141_7_8. Rhea 10192, 10193; MetaNetX MNXR104655.
- Sulfur [extracellular space] ⇌ Sulfur [cytosol]. Sulfur diffusion, spontaneous (no gene). MetaNetX MNXR138845.
- ATP [cytosol] + H2O [cytosol] + Taurine [extracellular space] → ADP [cytosol] + H+ [cytosol] + Phosphate [cytosol] + Taurine [cytosol]. Taurine transport via ABC system (EC 3.6.3.36), encoded by k141_40_26 or k141_70_5. Rhea 14613, 14614; MetaNetX MNXR104732.
- ATP [cytosol] + H2O [cytosol] + Thiamin [extracellular space] → ADP [cytosol] + H+ [cytosol] + Phosphate [cytosol] + Thiamin [cytosol]. Thiamine transport via ABC system, encoded by k141_55_12. MetaNetX MNXR138862.
- ATP [cytosol] + H2O [cytosol] + Thiosulfate [extracellular space] → ADP [cytosol] + H+ [cytosol] + Phosphate [cytosol] + Thiosulfate [cytosol]. Thiosulfate transport via ABC system (EC 3.6.3.25), encoded by k141_20_11. Rhea 29871, 29872; MetaNetX MNXR104964.
- H+ [extracellular space] + Urate [extracellular space] → H+ [cytosol] + Urate [cytosol]. Urate permease, encoded by k141_32_57 or k141_71_69. MetaNetX MNXR105146.
- H+ [extracellular space] + Uracil [extracellular space] → H+ [cytosol] + Uracil [cytosol]. Uracil transport in via proton symport, encoded by k141_32_57 or k141_71_69. Rhea 29239, 29240; MetaNetX MNXR105148.
- ATP [cytosol] + H2O [cytosol] + L-Valine [extracellular space] → ADP [cytosol] + H+ [cytosol] + Phosphate [cytosol] + L-Valine [cytosol]. L-valine transport via ABC system, encoded by k141_16_133 or k141_35_45 or k141_7_6 or k141_7_8. Rhea 29803, 29804; MetaNetX MNXR105187.
- H+ [extracellular space] + Xanthine [extracellular space] → H+ [cytosol] + Xanthine [cytosol]. Xanthine transport in via proton symport, encoded by k141_32_57 or k141_71_69. Rhea 29663, 29664; MetaNetX MNXR105227.
- ATP [cytosol] + H2O [cytosol] + Xylotriose [extracellular space] → ADP [cytosol] + H+ [cytosol] + Phosphate [cytosol] + Xylotriose [cytosol]. Xylotriose ABC transport, encoded by k141_25_137. MetaNetX MNXR105250.
- ATP [cytosol] + H2O [cytosol] + Xylan (4 backbone units, 1 glcur side chain) [extracellular space] → ADP [cytosol] + H+ [cytosol] + Phosphate [cytosol] + Xylan (4 backbone units, 1 glcur side chain) [cytosol]. Oligo-xylan ABC transport, encoded by k141_25_137. MetaNetX MNXR105251.
- ATP [cytosol] + H2O [cytosol] + Xylobiose [extracellular space] → ADP [cytosol] + H+ [cytosol] + Phosphate [cytosol] + Xylobiose [cytosol]. Xylobiose ABC transport, encoded by k141_25_137. MetaNetX MNXR105252.
- ATP [cytosol] + H2O [cytosol] + D-Xylose [extracellular space] → ADP [cytosol] + H+ [cytosol] + Phosphate [cytosol] + D-Xylose [cytosol]. D-xylose transport via ABC system, encoded by k141_25_137 or k141_48_101. Rhea 29899, 29900; MetaNetX MNXR105268.
- H+ [extracellular space] + D-Xylose [extracellular space] → H+ [cytosol] + D-Xylose [cytosol]. D-xylose transport in via proton symport, encoded by k141_16_78 or k141_32_119. Rhea 28959, 28960; MetaNetX MNXR105271.
- ATP [cytosol] + H2O [cytosol] + Zinc [extracellular space] → ADP [cytosol] + H+ [cytosol] + Phosphate [cytosol] + Zinc [cytosol]. Zinc transport via ABC system (EC 3.6.3.5), encoded by k141_11_55 or k141_11_56 or k141_66_57 or (k141_11_56 and k141_40_10). Rhea 29795, 29796; MetaNetX MNXR105281.
- Folate [extracellular space] → Folate [cytosol]. Facilitated diffusion, encoded by k141_66_8. MetaNetX MNXR105408.
- R Acetoin [extracellular space] + ATP [cytosol] + H2O [cytosol] → R Acetoin [cytosol] + ADP [cytosol] + H+ [cytosol] + Phosphate [cytosol]. Acetoin transport via ABC system, encoded by k141_25_177 or (k141_66_8 and k141_71_60). MetaNetX MNXR95424.
- R Acetoin [cytosol] + ATP [cytosol] + H2O [cytosol] → R Acetoin [extracellular space] + ADP [cytosol] + H+ [cytosol] + Phosphate [cytosol]. Acetoin efflux  via ABC system, encoded by k141_66_8 and k141_71_60. MetaNetX MNXR95425.
- Co2+ [cytosol] ⇌ Co2+ [extracellular space]. Cobalt (Co+2) transport via diffusion (extracellular to cytoplasm), encoded by k141_57_6 or k141_65_5. Rhea 28578, 28579; MetaNetX MNXR96821.
- ATP [cytosol] + Co2+ [extracellular space] + H2O [cytosol] → ADP [cytosol] + Co2+ [cytosol] + H+ [cytosol] + Phosphate [cytosol]. Cobalt transport via ABC system, encoded by k141_27_54 or k141_48_2 or k141_66_8 or k141_68_13. Rhea 32779, 32780; MetaNetX MNXR96862.
- ATP [cytosol] + Copper [extracellular space] + H2O [cytosol] → ADP [cytosol] + Copper [cytosol] + H+ [cytosol] + Phosphate [cytosol]. Copper transport via ABC system (EC 3.6.3.4), encoded by k141_48_53. Rhea 10376, 10377; MetaNetX MNXR96952.
- ATP [cytosol] + Copper [cytosol] + H2O [cytosol] → ADP [cytosol] + Copper [extracellular space] + H+ [cytosol] + Phosphate [cytosol]. Copper export via ATPase (EC 3.6.3.4), encoded by k141_48_53. Rhea 10376, 10377; MetaNetX MNXR96950.
- L-Lactate [extracellular space] ⇌ L-Lactate [cytosol]. LACLt2, encoded by k141_25_93.
- 2 H+ [extracellular space] + L-Lactate [cytosol] + L-Malate [extracellular space] + Sodium [cytosol] → 2 H+ [cytosol] + L-Lactate [extracellular space] + L-Malate [cytosol] + Sodium [extracellular space]. Malate HNa lactate antiporter, encoded by k141_65_98. MetaNetX MNXR101369.
- ATP [cytosol] + H2O [cytosol] + D-Methionine [extracellular space] → ADP [cytosol] + H+ [cytosol] + D-Methionine [cytosol] + Phosphate [cytosol]. D-methionine transport via ABC system, encoded by k141_25_177 or k141_25_21 or k141_55_24 or k141_66_70 or (k141_55_23 and k141_7_8). Rhea 29767, 29768; MetaNetX MNXR101472.
- H+ [extracellular space] + D-Methionine [cytosol] → H+ [cytosol] + D-Methionine [extracellular space]. Methionine antiporter, encoded by k141_65_132.
- ATP [cytosol] + H2O [cytosol] + Magnesium [extracellular space] → ADP [cytosol] + H+ [cytosol] + Magnesium [cytosol] + Phosphate [cytosol]. Magnesium transport via ABC system (EC 3.6.3.2), encoded by k141_57_6. Rhea 10260, 10261; MetaNetX MNXR101505.
- Magnesium [cytosol] ⇌ Magnesium [extracellular space]. Magnesium transport in/out via permease (no H+), encoded by k141_57_6 or k141_65_5 or k141_86_130. Rhea 29827, 29828; MetaNetX MNXR101507.
- ATP [cytosol] + H2O [cytosol] + Manganese [extracellular space] → ADP [cytosol] + H+ [cytosol] + Manganese [cytosol] + Phosphate [cytosol]. Manganese transport via ABC system (EC 3.6.3.35), encoded by k141_11_56 or k141_55_12 or (k141_11_56 and k141_40_10). Rhea 17365, 17366; MetaNetX MNXR101680.
- 2 H+ [extracellular space] + Manganese [cytosol] → 2 H+ [cytosol] + Manganese [extracellular space]. Mn2t, encoded by k141_63_32.
- H+ [extracellular space] + Manganese [extracellular space] → H+ [cytosol] + Manganese [cytosol]. Manganese transport in via proton symport, encoded by k141_63_32. Rhea 29007, 29008; MetaNetX MNXR101681.
- ATP [cytosol] + H2O [cytosol] + Molybdate [extracellular space] → ADP [cytosol] + H+ [cytosol] + Molybdate [cytosol] + Phosphate [cytosol]. Molybdate transport via ABC system (EC 3.6.3.29), encoded by k141_38_82 or (k141_26_71 and k141_29_104). Rhea 22020, 22021; MetaNetX MNXR101689.
- ATP [cytosol] + H2O [cytosol] + Molybdate [cytosol] → ADP [cytosol] + H+ [cytosol] + Molybdate [extracellular space] + Phosphate [cytosol]. T06232b (EC 3.6.3.29), encoded by k141_26_71 and k141_29_104.
- ATP [cytosol] + H2O [cytosol] + Nickel [extracellular space] → ADP [cytosol] + H+ [cytosol] + Nickel [cytosol] + Phosphate [cytosol]. Nickel transport via ABC system (EC 3.6.3.24), encoded by k141_66_70. Rhea 15557, 15558; MetaNetX MNXR101959.
- Nickel [cytosol] ⇌ Nickel [extracellular space]. Nickel transport in/out via permease(noH+), encoded by k141_65_5. Rhea 29831, 29832; MetaNetX MNXR101958.
- ATP [cytosol] + H2O [cytosol] + D-Ribose [extracellular space] → ADP [cytosol] + H+ [cytosol] + Phosphate [cytosol] + D-Ribose [cytosol]. D-ribose transport via ABC system (EC 3.6.3.17), encoded by k141_25_137 or k141_48_101 or k141_66_8. Rhea 29903, 29904; MetaNetX MNXR104034.
- ATP [cytosol] + H2O [cytosol] + D-Ribose [cytosol] → ADP [cytosol] + H+ [cytosol] + Phosphate [cytosol] + D-Ribose [extracellular space]. D ribose transport out via ABC system, encoded by k141_25_137. Rhea 29903, 29904; MetaNetX MNXR104035.